One subsystem of blankName (saracardoso/Metabolic_Models), a genome-scale metabolic model of Homo sapiens: 75 reactions and 53 genes.

- H+ + linolenoyl-CoA + NADPH + O2 => (6Z,9Z,12Z,15Z)-octadecatetraenoyl-CoA + 2 H2O + NADP+ in the cytosol. MAR02472 (EC 1.14.19.-), encoded by FADS2 or FADS1 or FADS3. Closed in the default model.
- (6Z,9Z,12Z,15Z)-octadecatetraenoyl-CoA + H+ + malonyl-CoA => 3-keto-eicosa-8,11,14,17-all-cis-tetraenoyl-CoA + CO2 + CoA in the cytosol. MAR02475 (EC 2.3.1.199), encoded by ELOVL5 or ELOVL1 or ELOVL4 or ELOVL3 or ELOVL7 or ELOVL6 or ELOVL2. PMID 10970790, 10970790. MetaNetX MNXR103792.
- 3-keto-eicosa-8,11,14,17-all-cis-tetraenoyl-CoA + H+ + NADPH => 3(S)-hydroxy-all-cis-8,11,14,17-eicosatetraenoyl-CoA + NADP+ in the cytosol. MAR02478 (EC 1.1.1.330), encoded by HSD17B12. PMID 10970790, 10970790. MetaNetX MNXR103794.
- 3(S)-hydroxy-all-cis-8,11,14,17-eicosatetraenoyl-CoA => eicosa-(2E,8Z,11Z,14Z,17Z)-pentaenoyl-CoA + H2O in the cytosol. MAR02480 (EC 4.2.1.134), encoded by HACD3 or HIGD2A or HACD1 or HACD4 or HACD2. PMID 10970790, 10970790. MetaNetX MNXR103795.
- eicosa-(2E,8Z,11Z,14Z,17Z)-pentaenoyl-CoA + H+ + NADPH => (8Z,11Z,14Z,17Z)-eicosatetraenoyl-CoA + NADP+ in the cytosol. MAR02482 (EC 1.3.1.93), encoded by TECR or TECRL. PMID 10970790, 10970790. MetaNetX MNXR103790.
- (8Z,11Z,14Z,17Z)-eicosatetraenoyl-CoA + H+ + NADPH + O2 => (5Z,8Z,11Z,14Z,17Z)-eicosapentaenoyl-CoA + 2 H2O + NADP+ in the cytosol. MAR02484 (EC 1.14.19.-), encoded by FADS2 or FADS1 or FADS3. Closed in the default model.
- (5Z,8Z,11Z,14Z,17Z)-eicosapentaenoyl-CoA + H+ + malonyl-CoA => 3-oxo-docosa-7,10,13,16,19-all-cis-pentaenoyl-CoA + CO2 + CoA in the cytosol. MAR02486 (EC 2.3.1.199), encoded by ELOVL5 or ELOVL1 or ELOVL4 or ELOVL3 or ELOVL7 or ELOVL6 or ELOVL2. PMID 10970790, 10970790. MetaNetX MNXR103797.
- 3-oxo-docosa-7,10,13,16,19-all-cis-pentaenoyl-CoA + H+ + NADPH => 3(S)-hydroxy-docosa-7,10,13,16,19-all-cis-pentaenoyl-CoA + NADP+ in the cytosol. MAR02489 (EC 1.1.1.330), encoded by HSD17B12. PMID 10970790, 10970790. MetaNetX MNXR103798.
- 3(S)-hydroxy-docosa-7,10,13,16,19-all-cis-pentaenoyl-CoA => 2-trans-7,10,13,16,19-all-cis-docosahexaenoyl-CoA + H2O in the cytosol. MAR02491 (EC 4.2.1.134), encoded by HACD3 or HIGD2A or HACD1 or HACD4 or HACD2. PMID 10970790, 10970790. MetaNetX MNXR103799.
- 2-trans-7,10,13,16,19-all-cis-docosahexaenoyl-CoA + H+ + NADPH => (7Z,10Z,13Z,16Z,19Z)-docosapentaenoyl-CoA + NADP+ in the cytosol. MAR02493 (EC 1.3.1.93), encoded by TECR or TECRL. PMID 10970790, 10970790. MetaNetX MNXR103796.
- (7Z,10Z,13Z,16Z,19Z)-docosapentaenoyl-CoA + H+ + NADPH + O2 => (4Z,7Z,10Z,13Z,16Z,19Z)-docosahexaenoyl-CoA + 2 H2O + NADP+ in the cytosol. MAR02495, no gene assigned. Closed in the default model.
- (7Z,10Z,13Z,16Z,19Z)-docosapentaenoyl-CoA + H+ + malonyl-CoA => 3-oxo-tetracosa-9,12,15,18,21-all-cis-pentaenoyl-CoA + CO2 + CoA in the cytosol. MAR02497 (EC 2.3.1.199), encoded by ELOVL5 or ELOVL1 or ELOVL4 or ELOVL3 or ELOVL7 or ELOVL6 or ELOVL2. PMID 10970790, 10970790. MetaNetX MNXR103801.
- 3-oxo-tetracosa-9,12,15,18,21-all-cis-pentaenoyl-CoA + H+ + NADPH => 3(S)-hydroxy-tetracosa-9,12,15,18,21-all-cis-pentaenoyl-CoA + NADP+ in the cytosol. MAR02499 (EC 1.1.1.330), encoded by HSD17B12. PMID 10970790, 10970790. MetaNetX MNXR103802.
- 3(S)-hydroxy-tetracosa-9,12,15,18,21-all-cis-pentaenoyl-CoA => 2-trans-9,12,15,18,21-all-cis-tetracosahexaenoyl-CoA + H2O in the cytosol. MAR02501 (EC 4.2.1.134), encoded by HACD3 or HIGD2A or HACD1 or HACD4 or HACD2. PMID 10970790, 10970790. MetaNetX MNXR103803.
- 2-trans-9,12,15,18,21-all-cis-tetracosahexaenoyl-CoA + H+ + NADPH => (9Z,12Z,15Z,18Z,21Z)-tetracosapentaenoyl-CoA + NADP+ in the cytosol. MAR02503 (EC 1.3.1.93), encoded by TECR or TECRL. PMID 10970790, 10970790. MetaNetX MNXR103800.
- (9Z,12Z,15Z,18Z,21Z)-tetracosapentaenoyl-CoA + H+ + NADH + O2 => (6Z,9Z,12Z,15Z,18Z,21Z)-tetracosahexaenoyl-CoA + 2 H2O + NAD+ in the cytosol. MAR02505 (EC 1.14.19.3), encoded by FADS2 or FADS1 or FADS3. Closed in the default model.
- (8Z,11Z,14Z,17Z)-eicosatetraenoyl-CoA + H+ + malonyl-CoA => 3-oxo-docosa-10,13,16,19-all-cis-tetraenoyl-CoA + CO2 + CoA in the cytosol. MAR02515 (EC 2.3.1.199), encoded by ELOVL5 or ELOVL1 or ELOVL4 or ELOVL3 or ELOVL7 or ELOVL6 or ELOVL2. PMID 10970790, 10970790. MetaNetX MNXR103821.
- 3-oxo-docosa-10,13,16,19-all-cis-tetraenoyl-CoA + H+ + NADPH => 3(S)-hydroxy-docosa-10,13,16,19-all-cis-tetraenoyl-CoA + NADP+ in the cytosol. MAR02516 (EC 1.1.1.330), encoded by HSD17B12. PMID 10970790, 10970790. MetaNetX MNXR103822.
- 3(S)-hydroxy-docosa-10,13,16,19-all-cis-tetraenoyl-CoA => H2O + trans,cis,cis,cis,cis-2,10,13,16,19-docosapentaenoyl-CoA in the cytosol. MAR02518 (EC 4.2.1.134), encoded by HACD3 or HIGD2A or HACD1 or HACD4 or HACD2. PMID 10970790, 10970790. MetaNetX MNXR103823.
- H+ + NADPH + trans,cis,cis,cis,cis-2,10,13,16,19-docosapentaenoyl-CoA => 10,13,16,19-docosatetraenoyl-CoA + NADP+ in the cytosol. MAR02520 (EC 1.3.1.93), encoded by TECR or TECRL. PMID 10970790, 10970790. MetaNetX MNXR103820.
- 10,13,16,19-docosatetraenoyl-CoA + H+ + malonyl-CoA => 3-oxo-tetracosa-12,15,18,21-all-cis-tetraenoyl-CoA + CO2 + CoA in the cytosol. MAR02522 (EC 2.3.1.199), encoded by ELOVL5 or ELOVL1 or ELOVL4 or ELOVL3 or ELOVL7 or ELOVL6 or ELOVL2. PMID 10970790, 10970790. MetaNetX MNXR103825.
- 3-oxo-tetracosa-12,15,18,21-all-cis-tetraenoyl-CoA + H+ + NADPH => 3(S)-hydroxy-tetracosa-12,15,18,21-all-cis-tetraenoyl-CoA + NADP+ in the cytosol. MAR02524 (EC 1.1.1.330), encoded by HSD17B12. PMID 10970790, 10970790. MetaNetX MNXR103826.
- 3(S)-hydroxy-tetracosa-12,15,18,21-all-cis-tetraenoyl-CoA => H2O + trans,cis,cis,cis,cis-2,12,15,18,21-tetracosapentaenoyl-CoA in the cytosol. MAR02526 (EC 4.2.1.134), encoded by HACD3 or HIGD2A or HACD1 or HACD4 or HACD2. PMID 10970790, 10970790. MetaNetX MNXR103827.
- H+ + NADPH + trans,cis,cis,cis,cis-2,12,15,18,21-tetracosapentaenoyl-CoA => 12,15,18,21-tetracosatetraenoyl-CoA + NADP+ in the cytosol. MAR02528 (EC 1.3.1.93), encoded by TECR or TECRL. PMID 10970790, 10970790. MetaNetX MNXR103824.
- (6Z,9Z,12Z,15Z,18Z,21Z)-tetracosahexaenoyl-CoA + O2 => delta2-THA-CoA + H2O2 in the peroxisome. MAR02510 (EC 1.3.3.6), encoded by ACOX3 or ACOX1. PMID 11734209, 11734209.
- delta2-THA-CoA + H2O => 3-hydroxy-THA-CoA in the peroxisome. MAR02511 (EC 4.2.1.17), encoded by HADHA and EHHADH and ECI1 and ECI2. PMID 11734209, 11734209.
- 3-hydroxy-THA-CoA + NAD+ => 3-keto-THA-CoA + H+ + NADH in the peroxisome. MAR02512 (EC 1.1.1.35, 1.1.1.211), encoded by ACAA1 and EHHADH and HSD17B4. PMID 11734209, 11734209.
- 3-keto-THA-CoA + CoA => (4Z,7Z,10Z,13Z,16Z,19Z)-docosahexaenoyl-CoA + acetyl-CoA in the peroxisome. MAR02513 (EC 2.3.1.16), encoded by ACAA1 and MYO5B. PMID 11734209, 11734209. KEGG R07937.
- H+ + linolenoyl-CoA + malonyl-CoA => 3-oxoeicosa-cis,cis,cis-11,14,17-trienoyl-CoA + CO2 + CoA in the cytosol. MAR02530 (EC 2.3.1.199), encoded by ELOVL5 or ELOVL1 or ELOVL4 or ELOVL3 or ELOVL7 or ELOVL6 or ELOVL2. PMID 10970790, 10970790. MetaNetX MNXR103812.
- 3-oxoeicosa-cis,cis,cis-11,14,17-trienoyl-CoA + H+ + NADPH => (3S)-hydroxy-eicosa-cis,cis,cis-11,14,17-trienoyl-CoA + NADP+ in the cytosol. MAR02533 (EC 1.1.1.330), encoded by HSD17B12. PMID 10970790, 10970790. MetaNetX MNXR103813.
- (3S)-hydroxy-eicosa-cis,cis,cis-11,14,17-trienoyl-CoA => H2O + trans,cis,cis,cis-2,11,14,17-eicosatetraenoyl-CoA in the cytosol. MAR02535 (EC 4.2.1.134), encoded by HACD3 or HIGD2A or HACD1 or HACD4 or HACD2. PMID 10970790, 10970790. MetaNetX MNXR103814.
- H+ + NADPH + trans,cis,cis,cis-2,11,14,17-eicosatetraenoyl-CoA => (11Z,14Z,17Z)-eicosatrienoyl-CoA + NADP+ in the cytosol. MAR02537 (EC 1.3.1.93), encoded by TECR or TECRL. PMID 10970790, 10970790. MetaNetX MNXR103815.
- (11Z,14Z,17Z)-eicosatrienoyl-CoA + H+ + malonyl-CoA => 3-oxo-docosa-13,16,19-all-cis-trienoyl-CoA + CO2 + CoA in the cytosol. MAR02540 (EC 2.3.1.199), encoded by ELOVL5 or ELOVL1 or ELOVL4 or ELOVL3 or ELOVL7 or ELOVL6 or ELOVL2. PMID 10970790, 10970790. MetaNetX MNXR103821.
- 3-oxo-docosa-13,16,19-all-cis-trienoyl-CoA + H+ + NADPH => 3(S)-hydroxy-docosa-13,16,19-all-cis-trienoyl-CoA + NADP+ in the cytosol. MAR02541 (EC 1.1.1.330), encoded by HSD17B12. PMID 10970790, 10970790. MetaNetX MNXR103822.
- 3(S)-hydroxy-docosa-13,16,19-all-cis-trienoyl-CoA => H2O + trans,cis,cis,cis-2,13,16,19-docosatetraenoyl-CoA in the cytosol. MAR02542 (EC 4.2.1.134), encoded by HACD3 or HIGD2A or HACD1 or HACD4 or HACD2. PMID 10970790, 10970790. MetaNetX MNXR103823.
- H+ + NADPH + trans,cis,cis,cis-2,13,16,19-docosatetraenoyl-CoA => 13,16,19-docosatrienoyl-CoA + NADP+ in the cytosol. MAR02543 (EC 1.3.1.93), encoded by TECR or TECRL. PMID 10970790, 10970790. MetaNetX MNXR103820.
- EPA + O2 => 5(S)-HpEPE in the cytosol. MAR02544 (EC 1.13.11.34), encoded by ALOX5. PMID 10617998. MetaNetX MNXR103921.
- 5(S)-HEPE + H2O <=> 5(S)-HpEPE + 2 H+ in the cytosol. MAR02545, no gene assigned. PMID 6330066. MetaNetX MNXR103927.
- 5(S)-HpEPE <=> H2O + leukotriene A5 in the cytosol. MAR02549, no gene assigned. PMID 8847485. MetaNetX MNXR103922.
- H2O + leukotriene A5 => 5,12-dihydroxy-(6E)-LTB5 in the cytosol. MAR02550, no gene assigned. PMID 8847485. MetaNetX MNXR103926.
- H2O + leukotriene A5 <=> leukotriene B5 in the cytosol. MAR02551 (EC 3.3.2.6), encoded by LTA4H. PMID 6330066, 6096400. MetaNetX MNXR103925.
- H+ + leukotriene B5 + NADPH + O2 => 20-hydroxy-LTB5 + H2O + NADP+ in the cytosol. MAR02553 (EC 1.14.13.30), encoded by CYP4F11 or CYP4F22 or CYP4F2 or CYP4F8 or CYP4F3. PMID 8847485. MetaNetX MNXR103937.
- GSH + leukotriene A5 <=> leukotriene C5 in the cytosol. MAR02552 (EC 4.4.1.20), encoded by LTC4S. PMID 6096400, 6330066. MetaNetX MNXR103929.
- H2O + leukotriene C5 <=> glutamate + leukotriene D5 in the cytosol. MAR02556 (EC 2.3.2.2), encoded by GGT5 or GGT1 or GGTLC2 or GGT7 or GGT2P or GGT6 or GGTLC3. PMID 6096400, 6330066. MetaNetX MNXR103928.
- 5(S)-HEPE + NADP+ <=> 5-oxo-EPE + H+ + NADPH in the cytosol. MAR02546 (EC 1.1.1.184), encoded by DHRS4 or CBR1 or CBR3. PMID 8847485. MetaNetX MNXR103935.
- 5(S)-HEPE + NADP+ <=> 5-oxo-EPE + H+ + NADPH in the peroxisome. MAR02548 (EC 1.1.1.184), encoded by DHRS4 or CBR1 or CBR3. PMID 8847485. MetaNetX MNXR103935.
- H+ + leukotriene B5 + NADPH + O2 => 20-hydroxy-LTB5 + H2O + NADP+ in the endoplasmic reticulum. MAR02555 (EC 1.14.13.30), encoded by CYP4F11 or CYP4F22 or CYP4F2 or CYP4F8 or CYP4F3. PMID 8847485. MetaNetX MNXR103937.
- EPA + O2 => 15(R)-HpEPE in the cytosol. MAR02557 (EC 1.14.99.1), encoded by PTGS2 or PTGS1. PMID 11034610. MetaNetX MNXR103923.
- 15(R)-HpEPE => 15(S)-HpEPE in the cytosol. MAR02558, no gene assigned. Closed in the default model.
- 15(R)-HEPE + H2O <=> 15(R)-HpEPE + 2 H+ in the cytosol. MAR02560, no gene assigned.
- 15(S)-HEPE + H2O => 15(S)-HpEPE + 2 H+ in the cytosol. MAR02559, no gene assigned. PMID 11034610. MetaNetX MNXR103924. Closed in the default model.
- 15(R)-HEPE + O2 => 5(S),6(S)-epoxy-15(R)-HEPE + H2O in the cytosol. MAR02561 (EC 1.13.11.34), encoded by ALOX5. MetaNetX MNXR103931.
- 5(S),6(S)-epoxy-15(R)-HEPE + H2O => 15-epi-lipoxin B5 in the cytosol. MAR02562 (EC 3.3.2.9, 3.3.2.10), encoded by EPHX2 or EPHX1. PMID 11034610. MetaNetX MNXR103933.
- 5(S),6(S)-epoxy-15(R)-HEPE + H2O => 15-epi-lipoxin A5 in the cytosol. MAR02563 (EC 3.3.2.9, 3.3.2.10), encoded by EPHX2 or EPHX1. PMID 11034610. MetaNetX MNXR103934.
- EPA + O2 => 5(S)-HpEPE in the nucleus. MAR02565 (EC 1.13.11.34), encoded by ALOX5. PMID 10617998. MetaNetX MNXR103921.
- EPA + O2 => 15(R)-HpEPE in the nucleus. MAR02566 (EC 1.14.99.1), encoded by PTGS2 or PTGS1. PMID 11034610. MetaNetX MNXR103923.
- 15(R)-HEPE + H2O <=> 15(R)-HpEPE + 2 H+ in the nucleus. MAR02567, no gene assigned.
- 15(R)-HEPE + O2 => 5(S),6(S)-epoxy-15(R)-HEPE + H2O in the nucleus. MAR02568 (EC 1.13.11.34), encoded by ALOX5. PMID 11034610. MetaNetX MNXR103931.
- EPA + O2 => 15(R)-HpEPE in the endoplasmic reticulum. MAR02570 (EC 1.14.99.1), encoded by PTGS2 or PTGS1. PMID 11034610. MetaNetX MNXR103923.
- 15(R)-HEPE + H2O <=> 15(R)-HpEPE + 2 H+ in the endoplasmic reticulum. MAR02571, no gene assigned.
- 15(R)-HEPE + O2 => 5(S),6(S)-epoxy-15(R)-HEPE + H2O in the endoplasmic reticulum. MAR02572 (EC 1.13.11.34), encoded by ALOX5. PMID 11034610. MetaNetX MNXR103931.
- 5(S),6(S)-epoxy-15(R)-HEPE + H2O => 15-epi-lipoxin A5 in the endoplasmic reticulum. MAR02573 (EC 3.3.2.9, 3.3.2.10), encoded by EPHX2 or EPHX1. PMID 11034610. MetaNetX MNXR103934.
- 5(S),6(S)-epoxy-15(R)-HEPE + H2O => 15-epi-lipoxin B5 in the endoplasmic reticulum. MAR02574 (EC 3.3.2.9, 3.3.2.10), encoded by EPHX2 or EPHX1. PMID 11034610. MetaNetX MNXR103933.
- EPA + O2 => 15(R)-HpEPE in the peroxisome. MAR02576 (EC 1.14.99.1), encoded by PTGS2 or PTGS1. PMID 11034610. MetaNetX MNXR103923.
- 15(R)-HEPE + H2O <=> 15(R)-HpEPE + 2 H+ in the peroxisome. MAR02577, no gene assigned.
- 15(R)-HEPE + O2 => 5(S),6(S)-epoxy-15(R)-HEPE + H2O in the peroxisome. MAR02578 (EC 1.13.11.34), encoded by ALOX5. MetaNetX MNXR103931.
- 5(S),6(S)-epoxy-15(R)-HEPE + H2O => 15-epi-lipoxin A5 in the peroxisome. MAR02579 (EC 3.3.2.9, 3.3.2.10), encoded by EPHX2 or EPHX1. PMID 11034610. MetaNetX MNXR103934.
- 5(S),6(S)-epoxy-15(R)-HEPE + H2O => 15-epi-lipoxin B5 in the peroxisome. MAR02580 (EC 3.3.2.9, 3.3.2.10), encoded by EPHX2 or EPHX1. PMID 11034610. MetaNetX MNXR103933.
- EPA + H+ + NADPH + 2 O2 => H2O + NADP+ + PGH3 in the cytosol. MAR02581 (EC 1.14.99.1), encoded by PTGS2 or PTGS1 or TBCB. Closed in the default model.
- PGH3 => prostaglandin E3 in the cytosol. MAR02583 (EC 5.3.99.3), encoded by PTGES3 or PTGES2 or PTGES. PMID 12234478. MetaNetX MNXR103930. Closed in the default model.
- EPA + H+ + NADPH + 2 O2 => H2O + NADP+ + PGH3 in the nucleus. MAR02582 (EC 1.14.99.1), encoded by PTGS2 or PTGS1 or TBCB. Closed in the default model.
- PGH3 => prostaglandin E3 in the nucleus. MAR02584 (EC 5.3.99.3), encoded by PTGES3 or PTGES2 or PTGES. PMID 12234478. MetaNetX MNXR103930. Closed in the default model.
- (18R)-HEPE + O2 => 5,6-epoxy,(18R)-HEPE + H2O in the cytosol. MAR02586 (EC 1.13.11.34), encoded by ALOX5. MetaNetX MNXR103936.
- 5,12,18R-TriHEPE <=> 5,6-epoxy,(18R)-HEPE + H2O in the cytosol. MAR02587, no gene assigned. PMID 11034610. MetaNetX MNXR103932.
- (18R)-hydroxy-(5Z,8Z,11Z,14Z,16E)-eicosapentaenoic acid + O2 <=> 5,6-epoxy,(18R)-HEPE + H2O in the cytosol. MAR02588 (EC 1.13.11.34), encoded by ALOX5. PMID 11034610. MetaNetX MNXR103936.

Subsystem: Omega-3 fatty acid metabolism